AGORA 1.03 Listeria monocytogenes J0161, FSL R2-499: Vitamin B12 metabolism
Organism: Listeria monocytogenes J0161, FSL R2-499
35 reactions and 22 genes.

1. Cobinamide adenyltransferase, EC 2.5.1.17
   ATP + Cobinamide + proton <=> Adenosyl cobinamide + triphosphate(5-)  (cytosol)
   Genes: 393130.11.peg.1251 or 393130.11.peg.1205

2. Adenosyl cobinamide kinase, EC 2.7.1.156
   Adenosyl cobinamide + ATP => Adenosyl cobinamide phosphate + ADP + proton  (cytosol)
   Genes: 393130.11.peg.1188

3. Adenosyl cobinamide phosphate guanyltransferase, EC 2.7.7.62
   Adenosyl cobinamide phosphate + GTP + proton => Adenosine-GDP-cobinamide + Diphosphate  (cytosol)
   Genes: 393130.11.peg.1188

4. Adenosylcobalamin 5-phosphate synthase, EC 2.7.8.26
   Adenosine-GDP-cobinamide + N1-(alpha-D-ribosyl)-5,6-dimethylbenzimidazole => Adenosylcobalamin + GMP + proton  (cytosol)
   Genes: 393130.11.peg.1189

5. cob(I)alamin adenosyltransferase, EC 2.5.1.17
   ATP + Cob(I)alamin + proton <=> Adenosylcobalamin + triphosphate(5-)  (cytosol)
   Genes: 393130.11.peg.1251 or 393130.11.peg.1205

6. Adenosyl cobinamide kinase (GTP)
   Adenosyl cobinamide + GTP => Adenosyl cobinamide phosphate + GDP + proton  (cytosol)
   Genes: 393130.11.peg.1188

7. NADH cobIIalamin oxidoreductase
   2 Cob(I)alamin + proton + Nicotinamide adenine dinucleotide <=> 2 Cob(II)alamin + Nicotinamide adenine dinucleotide - reduced  (cytosol)
   Genes: 393130.11.peg.1183

8. Oxygen Independent coproporphyrinogen-III oxidase, EC 1.3.98.3, 1.3.99.22
   2 S-Adenosyl-L-methionine + Coproporphyrinogen III => 2 carbon dioxide + 2 5-Deoxyadenosine + 2 L-methionine + Protoporphyrinogen IX  (cytosol)

9. protoporphyrinogen oxidase (anaerobic), EC 1.3.3.4
   3 Fumarate + Protoporphyrinogen IX => Protoporphyrin + 3 Succinate  (cytosol)

10. cob(I)yrinic acid a,c-diamide adenosyltransferase, EC 2.5.1.17
   ATP + Cob(I)yrinate a,c diamide + proton => Adenosyl cobyrinate diamide + triphosphate(5-)  (cytosol)
   Genes: 393130.11.peg.1251 or 393130.11.peg.1205

11. adenosylcobyric acid synthase (glutamine-hydrolysing), EC 6.3.5.10
   Adenosyl cobyrinate diamide + 4 ATP + 4 L-glutamine + 4 Water => adenosyl-cobyric acid + 4 ADP + 4 L-glutamate(1-) + 4 proton + 4 hydrogenphosphate  (cytosol)
   Genes: 393130.11.peg.1250

12. adenosylcobinamide-phosphate synthase, EC 6.3.1.10
   adenosyl-cobyric acid + 1-Aminopropan-2-ol + ATP => Adenosyl cobinamide + ADP + proton + hydrogenphosphate  (cytosol)
   Genes: 393130.11.peg.1234

13. adenosylcobinamide-phosphate synthase, EC 6.3.1.10
   adenosyl-cobyric acid + D-1-Aminopropan-2-ol O-phosphate + ATP => Adenosyl cobinamide phosphate + ADP + proton + hydrogenphosphate  (cytosol)
   Genes: 393130.11.peg.1234

14. L threonine kinase, EC 2.7.1.177
   ATP + L-threonine => ADP + proton + L-Threonine O-3-phosphate  (cytosol)
   Genes: 393130.11.peg.1211

15. threonine-phosphate decarboxylase
   proton + L-Threonine O-3-phosphate => D-1-Aminopropan-2-ol O-phosphate + carbon dioxide  (cytosol)
   Genes: 393130.11.peg.1210

16. precorrin-3B C17-methyltransferase, EC 2.1.1.131
   S-Adenosyl-L-methionine + Precorrin 3B => S-Adenosyl-L-homocysteine + 3 proton + Precorrin 4  (cytosol)
   Genes: 393130.11.peg.1241

17. precorrin-4 C11-methyltransferase, EC 2.1.1.133
   S-Adenosyl-L-methionine + Precorrin 4 => S-Adenosyl-L-homocysteine + proton + Precorrin 5  (cytosol)
   Genes: 393130.11.peg.1239

18. precorrin-6A reductase, EC 1.3.1.54
   proton + Nicotinamide adenine dinucleotide phosphate - reduced + Precorrin 6A => Nicotinamide adenine dinucleotide phosphate + Precorrin 6B  (cytosol)
   Genes: 393130.11.peg.1242

19. precorrin-6Y C5,15-methyltransferase (decarboxylating), EC 2.1.1.132
   2 S-Adenosyl-L-methionine + Precorrin 6B => 2 S-Adenosyl-L-homocysteine + carbon dioxide + 2 proton + Precorrin 8  (cytosol)
   Genes: 393130.11.peg.1237 or 393130.11.peg.1238

20. precorrin-8X methylmutase, EC 5.4.99.61
   proton + Precorrin 8 => Hydrogenobyrinate  (cytosol)
   Genes: 393130.11.peg.1235

21. Hydrogenobyrinate  <=> Hydrogenobyrinate a,c diamide
   2 ATP + 2 L-glutamine + Water + Hydrogenobyrinate => 2 ADP + 2 L-glutamate(1-) + proton + Hydrogenobyrinate a,c diamide + Diphosphate  (cytosol)
   Genes: 393130.11.peg.1233

22. alpha-ribazole 5-phosphate phosphatase, EC 3.1.3.73
   N1-(5-Phospho-alpha-D-ribosyl)-5,6-dimethylbenzimidazole + Water => hydrogenphosphate + N1-(alpha-D-ribosyl)-5,6-dimethylbenzimidazole  (cytosol)
   Genes: 393130.11.peg.1190

23. uroporphyrinogen methyltransferase, EC 2.1.1.107
   2 S-Adenosyl-L-methionine + Uroporphyrinogen III => 2 S-Adenosyl-L-homocysteine + dihydrosirohydrochlorin + proton  (cytosol)
   Genes: 393130.11.peg.1243

24. precorrin-2 C20-methyltransferase, EC 2.1.1.130
   S-Adenosyl-L-methionine + dihydrosirohydrochlorin => S-Adenosyl-L-homocysteine + proton + Precorrin 3 A  (cytosol)
   Genes: 393130.11.peg.1245

25. sirohydrochlorin dehydrogenase (NAD), EC 1.3.1.76
   dihydrosirohydrochlorin + Nicotinamide adenine dinucleotide => proton + Nicotinamide adenine dinucleotide - reduced + sirohydrochlorin  (cytosol)
   Genes: 393130.11.peg.1243 or 393130.11.peg.1182

26. sirohydrochlorin cobaltochelatase, irreversible
   Co2+ + sirohydrochlorin => cobalt-precorrin 2 + proton  (cytosol)
   Genes: 393130.11.peg.1244

27. precorrin-2 C20-methyltransferase, EC 2.1.1.151
   S-Adenosyl-L-methionine + cobalt-precorrin 2 => S-Adenosyl-L-homocysteine + cobalt-precorrin 3 + proton  (cytosol)
   Genes: 393130.11.peg.1245

28. precorrin-3B C17-methyltransferase, EC 2.1.1.131
   S-Adenosyl-L-methionine + cobalt-precorrin 3 => S-Adenosyl-L-homocysteine + cobalt-precorrin 4  (cytosol)
   Genes: 393130.11.peg.1241

29. precorrin-4 C11-methyltransferase, EC 2.1.1.133
   S-Adenosyl-L-methionine + cobalt-precorrin 4 => S-Adenosyl-L-homocysteine + cobalt-precorrin 5 + proton  (cytosol)
   Genes: 393130.11.peg.1239

30. precorrin-5 C1-methyltransferase, EC 2.1.1.-
   S-Adenosyl-L-methionine + cobalt-precorrin 5 + Water => acetaldehyde + S-Adenosyl-L-homocysteine + cobalt-precorrin 6 + proton  (cytosol)
   Genes: 393130.11.peg.1240

31. precorrin-6A reductase, EC 1.3.1.54
   cobalt-precorrin 6 + proton + Nicotinamide adenine dinucleotide phosphate - reduced => cobalt-dihydro-precorrin 6 + Nicotinamide adenine dinucleotide phosphate  (cytosol)
   Genes: 393130.11.peg.1242

32. precorrin-6Y C5,15-methyltransferase (decarboxylating), EC 2.1.1.132
   2 S-Adenosyl-L-methionine + cobalt-dihydro-precorrin 6 => 2 S-Adenosyl-L-homocysteine + carbon dioxide + cobalt-precorrin 8 + proton  (cytosol)
   Genes: 393130.11.peg.1238

33. precorrin-8X methylmutase, EC 5.4.99.60
   cobalt-precorrin 8 <=> Cobyrinate  (cytosol)
   Genes: 393130.11.peg.1235

34. Cob(II)yrinate a,c-diamide synthase (glutamine-hydrolysing)
   2 ATP + Cobyrinate + 2 L-glutamine + Water => 2 ADP + Cob(II)yrinate a,c diamide + 2 L-glutamate(1-) + proton + Diphosphate  (cytosol)
   Genes: 393130.11.peg.1233

35. sirohydrochlorin ferrochelatase, EC 4.99.1.4
   Fe2+ + sirohydrochlorin => 3 proton + Siroheme  (cytosol)